5-aminoimidazole ribonucleotide biosynthesis II in Megasphaera elsdenii
Subsystem of Generated by homology with MetaCyc database (JunGeng/Microbiota-D3), a genome-scale metabolic model of Megasphaera elsdenii. It holds 3 reactions and 3 genes.

1. phosphoribosylaminemdashglycine ligase;phosphoribosylglycinamidine synthetase;phosphoribosylglycinamide ligase (GLYRIBONUCSYN-RXN), EC 6.3.4.13
   5-phospho-beta-D-ribosylamine + ATP + glycine => N1-(5-phospho-beta-D-ribosyl)glycinamide + ADP + H+ + phosphate  (system)
   Genes: WP_022497428.1 or WP_054336743.1

2. phosphoribosylformylglycinamidine cyclo-ligase;phosphoribosylformylglycinamide cyclo-ligase;phosphoribosylaminoimidazole synthetase (AIRS-RXN), EC 6.3.3.1
   2-(formamido)-N1-(5-phospho-beta-D-ribosyl)acetamidine + ATP => 5-amino-1-(5-phospho-beta-D-ribosyl)imidazole + ADP + H+ + phosphate  (system)
   Genes: WP_022497428.1

3. amidophosphoribosyltransferase;phosphoribosylpyrophosphate amidotransferase (PRPPAMIDOTRANS-RXN), EC 2.4.2.14
   5-phospho-beta-D-ribosylamine + L-glutamate + diphosphate <=> L-glutamine + 5-phospho-alpha-D-ribose 1-diphosphate + H2O  (system)
   Genes: WP_014016572.1

Genes: WP_022497428.1, WP_054336743.1, WP_014016572.1